MetaCyc:L-tryptophan biosynthesis in an organism or community that the file does not name
Subsystem of Model Exported from COBRA Toolbox (emilpaulitz/PCM), a genome-scale metabolic model of an organism or community that the file does not name. It holds 13 reactions and 11 genes.

1. Chorismate pyruvate-lyase (amino-accepting) (R00986_EXP_1), EC 4.1.3.27
   Glutamine + Chorismate -> Pyruvate + Glutamate + H+, proton + Anthranilate  (chloroplast)
   Genes: At3g55870 and ATZin9_2G30110 and ATZin9_5G56190
   Note: GPR curated from Uniprot stating that this enzyme is aheterotetramer, and a phylogenetic tree from an MSA of allgenes from KEGG associated to this reaction to find out whichof the genes not manually curated in Uniprot is an isoform ofwhich manually curated subunit.

2. (1S,2R)-1-C-(indol-3-yl)glycerol 3-phosphate D-glyceraldehyde-3-phosphate-lyase (reversible) (R02340_REV_EXP_1), EC 4.2.1.20
   2 H+, proton + Glyceraldehyde 3-phosphate + Indole -> Indoleglycerol phosphate  (chloroplast)
   Genes: ATZin9_3G49900 and ATZin9_4G34570

3. (1S,2R)-1-C-(indol-3-yl)glycerol 3-phosphate D-glyceraldehyde-3-phosphate-lyase (R02340_EXP_1), EC 4.2.1.20
   Indoleglycerol phosphate -> 2 H+, proton + Glyceraldehyde 3-phosphate + Indole  (chloroplast)
   Genes: ATZin9_3G49900 and ATZin9_4G34570

4. (1S,2R)-1-C-(indol-3-yl)glycerol 3-phosphate D-glyceraldehyde-3-phosphate-lyase (reversible) (R02340_REV_EXP_2), EC 4.2.1.20
   2 H+, proton + Glyceraldehyde 3-phosphate + Indole -> Indoleglycerol phosphate  (chloroplast)
   Genes: ATZin9_3G49900 and ATZin9_5G53250

5. (1S,2R)-1-C-(indol-3-yl)glycerol 3-phosphate D-glyceraldehyde-3-phosphate-lyase (R02340_EXP_2), EC 4.2.1.20
   Indoleglycerol phosphate -> 2 H+, proton + Glyceraldehyde 3-phosphate + Indole  (chloroplast)
   Genes: ATZin9_3G49900 and ATZin9_5G53250

6. N-(5-Phospho-beta-D-ribosyl)anthranilate ketol-isomerase (R03509_EXP_1), EC 5.3.1.24
   3 H+, proton + N-(5-Phospho-D-ribosyl)anthranilate -> 1-(2-Carboxyphenylamino)-1-deoxy-D-ribulose 5-phosphate  (chloroplast)
   Genes: ATZin9_1G36120

7. 1-(2-Carboxyphenylamino)-1-deoxy-D-ribulose-5-phosphate carboxy-lyase(cyclizing) (R03508), EC 4.1.1.48
   1-(2-Carboxyphenylamino)-1-deoxy-D-ribulose 5-phosphate -> H2O, water + Indoleglycerol phosphate + CO2, carbon dioxide  (chloroplast)
   Genes: ATZin9_2G14210

8. N-(5-Phospho-beta-D-ribosyl)anthranilate ketol-isomerase (R03509_EXP_2), EC 5.3.1.24
   3 H+, proton + N-(5-Phospho-D-ribosyl)anthranilate -> 1-(2-Carboxyphenylamino)-1-deoxy-D-ribulose 5-phosphate  (chloroplast)
   Genes: ATZin9_5G14360

9. L-serine hydro-lyase (adding indole; L-tryptophan-forming) (R00674_EXP_1), EC 4.2.1.20
   Indole + Serine -> H2O, water + L-Tryptophan  (chloroplast)
   Genes: ATZin9_3G49900 and ATZin9_4G34570

10. L-serine hydro-lyase (adding indole; L-tryptophan-forming) (R00674_EXP_2), EC 4.2.1.20
   Indole + Serine -> H2O, water + L-Tryptophan  (chloroplast)
   Genes: ATZin9_3G49900 and ATZin9_5G53250

11. N-(5-Phospho-D-ribosyl)anthranilate:pyrophosphate phosphoribosyl-transferase (reversible) (R01073_REV), EC 2.4.2.18
   Anthranilate + 5-Phosphoribosyl 1-pyrophosphate -> Diphosphate, Pyrophosphate + N-(5-Phospho-D-ribosyl)anthranilate  (chloroplast)
   Genes: ATZin9_5G25600

12. N-(5-Phospho-D-ribosyl)anthranilate:pyrophosphate phosphoribosyl-transferase (R01073), EC 2.4.2.18
   Diphosphate, Pyrophosphate + N-(5-Phospho-D-ribosyl)anthranilate -> Anthranilate + 5-Phosphoribosyl 1-pyrophosphate  (chloroplast)
   Genes: ATZin9_5G25600

13. Chorismate pyruvate-lyase (amino-accepting) (R00986_EXP_2), EC 4.1.3.27
   Glutamine + Chorismate -> Pyruvate + Glutamate + H+, proton + Anthranilate  (chloroplast)
   Genes: At5g05730 and ATZin9_2G30110 and ATZin9_5G56190
   Note: GPR curated from Uniprot stating that this enzyme is aheterotetramer, and a phylogenetic tree from an MSA of allgenes from KEGG associated to this reaction to find out whichof the genes not manually curated in Uniprot is an isoform ofwhich manually curated subunit.